Organism: Escherichia coli
Category: Metabolite Pathway / Metabolic

## Summary
Phospholipids are membrane components in E. coli. The major phospholipids of E. coli are phosphatidylethanolamine, phosphatidylglycerol, and cardiolipin. All phospholipids contain sn-glycerol-3-phosphate esterified with fatty acids at the sn-1 and sn-2 positions. The reaction starts from a glycerone phosphate (dihydroxyacetone phosphate) produced in glycolysis. The glycerone phosphate is transformed into an sn-glycerol 3-phosphate (glycerol 3 phosphate) by NADPH-driven glycerol-3-phosphate dehydrogenase. sn-Glycerol 3-phosphate is transformed to a 1-acyl-sn-glycerol 3-phosphate (lysophosphatidic acid). This can be achieved by an sn-glycerol-3-phosphate acyltransferase that interacts either with a long-chain acyl-CoA or with an acyl-[acp]. The 1-acyl-sn-glycerol 3-phosphate is transformed into a 1,2-diacyl-sn-glycerol 3-phosphate (phosphatidic acid) through a 1-acylglycerol-3-phosphate O-acyltransferase. This compound is then converted into a CPD-diacylglycerol through a CTP phosphatidate cytididyltransferase. CPD-diacylglycerol can be transformed either into an L-1-phosphatidylserine or an L-1-phosphatidylglycerol-phosphate through a phosphatidylserine synthase or a phosphatidylglycerophosphate synthase, respectively. The L-1-phosphatidylserine transforms into L-1-phosphatidylethanolamine through a phosphatidylserine decarboxylase. On the other hand, L-1-phosphatidylglycerol-phosphate gets transformed into an L-1-phosphatidyl-glycerol through a phosphatidylglycerophosphatase. These 2 products combine to produce a cardiolipin and an ethanolamine. The L-1 phosphatidyl-glycerol can also interact with cardiolipin synthase resulting in a glycerol and a cardiolipin.

## Reactions
1. Water + PGP(14:0/14:0) => PG(15:0/14:0(3-OH)) + Phosphate; catalyst: phosphatidylglycerophosphatase (pgpB, pgpA)
2. PS(19:iso/15:0cyclo) + Hydrogen Ion => PE(19:iso/15:0cyclo) + Carbon dioxide; catalyst: Phosphatidylserine decarboxylase proenzyme (psd)
3. PE(19:iso/15:0cyclo) + PG(15:0cyclo/14:0(3-OH)) => Ethanolamine + CL(15:0cyclo/15:0cyclo/19:0cycv8c/14:0); catalyst: cardiolipin synthase c (clsC)
4. Dihydroxyacetone phosphate + Hydrogen Ion + NADPH => NADP + Glycerol 3-phosphate; catalyst: glycerol-3-phosphate dehydrogenase (aerobic) (gpsA); EC 1.1.1.94
5. Acyl carrier protein (acpP) + Glycerol 3-phosphate => Acyl carrier protein (acpP) + LPA(18:1(9Z)/0:0); catalyst: Glycerol-3-phosphate acyltransferase (plsB)
6. LPA(18:1(9Z)/0:0) + Stearoyl-CoA => Coenzyme A + DG(19:1(9Z)/18:1(9Z)/0:0); catalyst: 1-acyl-sn-glycerol-3-phosphate acyltransferase (plsC)
7. Cytidine triphosphate + Hydrogen Ion + DG(19:1(9Z)/18:1(9Z)/0:0) => CDP-DG(19:1(9Z)/18:1(9Z)) + Pyrophosphate; catalyst: Phosphatidate cytidylyltransferase (cdsA)
8. CDP-DG(19:1(9Z)/18:1(9Z)) + Glycerol 3-phosphate => Cytidine monophosphate + Hydrogen Ion + PGP(18:1(9Z)/18:1(9Z)); catalyst: CDP-diacylglycerol--glycerol-3-phosphate 3-phosphatidyltransferase (pgsA)
9. CDP-DG(19:1(9Z)/18:1(9Z)) + L-Serine => Cytidine monophosphate + Hydrogen Ion + PS(19:iso/18:1(9Z)); catalyst: CDP-diacylglycerol--serine O-phosphatidyltransferase (pssA)
10. Acyl carrier protein (acpP) + LPA(18:1(9Z)/0:0) => Acyl carrier protein (acpP) + DG(19:1(9Z)/18:1(9Z)/0:0); catalyst: 1-acyl-sn-glycerol-3-phosphate acyltransferase (plsC)
11. Octadecenoyl-CoA (N-C18:1CoA) + Glycerol 3-phosphate => Coenzyme A + LPA(18:1(9Z)/0:0); catalyst: Glycerol-3-phosphate acyltransferase (plsB)

## Linked pathways
glycolysis and pyruvate dehydrogenase (SMP00807)

## Proteins
1-acyl-sn-glycerol-3-phosphate acyltransferase (plsC, P26647); Glycerol-3-phosphate dehydrogenase [NAD(P)+] (gpsA, P0A6S7); Phosphatidylglycerophosphatase A (pgpA, P18200); CDP-diacylglycerol--serine O-phosphatidyltransferase (pssA, P23830); Acyl carrier protein (acpP, P0A6A8); Glycerol-3-phosphate acyltransferase (plsB, P0A7A7); CDP-diacylglycerol--glycerol-3-phosphate 3-phosphatidyltransferase (pgsA, P0ABF8); cardiolipin synthase c (clsC, P75919); Phosphatidate cytidylyltransferase (cdsA, P0ABG1); Phosphatidylserine decarboxylase proenzyme (psd, P0A8K1); Phosphatidylglycerophosphatase B (pgpB, P0A924)

## Metabolites
CDP-DG(19:1(9Z)/18:1(9Z)); CL(15:0cyclo/15:0cyclo/19:0cycv8c/14:0); Carbon dioxide; Coenzyme A; Cytidine monophosphate; Cytidine triphosphate; DG(19:1(9Z)/18:1(9Z)/0:0); Dihydroxyacetone phosphate; Ethanolamine; Glycerol 3-phosphate; Hydrogen Ion; L-Serine; LPA(18:1(9Z)/0:0); NADP; NADPH; Octadecenoyl-CoA (N-C18:1CoA); PE(19:iso/15:0cyclo); PG(15:0/14:0(3-OH)); PG(15:0cyclo/14:0(3-OH)); PGP(14:0/14:0); PGP(18:1(9Z)/18:1(9Z)); PS(19:iso/15:0cyclo); PS(19:iso/18:1(9Z)); Phosphate; Pyrophosphate; Stearoyl-CoA; Water

## References
PMID 26443744, PMID 8041620, PMID 9278503, PMID 16738553, PMID 10074094, PMID 6251087, PMID 6997313, PMID 1557036, PMID 2995358, PMID 2002065, PMID 9205837, PMID 3042771, PMID 7610040, PMID 3003065, PMID 8195097, PMID 9097040, PMID 2846511, PMID 8940025

Pathway: Phospholipid Biosynthesis CL(15:0cycw5/15:0cycw5/19:0cycw7/14:0) (SMP0001103, PW001087)